A KEGG organism pathway
Organism: Pseudomonas sp. VLB120 (Prokaryotes > Bacteria > other Gammaproteobacteria > Pseudomonas)
Derived from the reference map by orthology, which does not show that the pathway is active here.
Only part of this genome's gene assignments is listed here.

[Reaction sequence 1]
1) 3-Phospho-D-glycerate => 3-Phosphonooxypyruvate. 3-Phospho-D-glycerate + NAD+ <=> 3-Phosphonooxypyruvate + NADH + H+ (R01513, EC 1.1.1.95). Catalysed by D-3-phosphoglycerate dehydrogenase / 2-oxoglutarate reductase: PVLB_24465.
2) 3-Phosphonooxypyruvate => O-Phospho-L-serine. O-Phospho-L-serine + 2-Oxoglutarate <=> 3-Phosphonooxypyruvate + L-Glutamate (R04173, EC 2.6.1.52). Catalysed by phosphoserine aminotransferase: PVLB_06505.
3) O-Phospho-L-serine => L-Serine. O-Phospho-L-serine + H2O <=> L-Serine + Orthophosphate (R00582, EC 3.1.3.3). Catalysed by phosphoserine phosphatase: PVLB_02645.

[Reaction sequence 2 (genes listed for only part of it)]
1) Glycine => L-Serine. 5,10-Methylenetetrahydrofolate + Glycine + H2O <=> Tetrahydrofolate + L-Serine (R00945, EC 2.1.2.1). Catalysed by glycine hydroxymethyltransferase: glyA (PVLB_21715), PVLB_23665.
2) L-Serine => Hydroxypyruvate. Reaction R00588.
3) Hydroxypyruvate => D-Glycerate. D-Glycerate + NAD+ <=> Hydroxypyruvate + NADH + H+ (R01388, EC 1.1.1.29). Catalysed by glycerate dehydrogenase: PVLB_21275.
4) D-Glycerate => 2-Phospho-D-glycerate. D-Glycerate + ATP <=> 2-Phospho-D-glycerate + ADP (R08572, EC 2.7.1.165). Catalysed by glycerate 2-kinase: PVLB_16840.
5) 2-Phospho-D-glycerate <=> Phosphoenolpyruvate. 2-Phospho-D-glycerate <=> Phosphoenolpyruvate + H2O (R00658, EC 4.2.1.11). Catalysed by enolase 1/2/3: eno (PVLB_19385).
6) Phosphoenolpyruvate => Oxaloacetate. Orthophosphate + Oxaloacetate <=> H2O + Phosphoenolpyruvate + CO2 (R00345, EC 4.1.1.31). Catalysed by phosphoenolpyruvate carboxylase: PVLB_19630.
7) Oxaloacetate => (S)-Malate. (S)-Malate + NAD+ <=> Oxaloacetate + NADH + H+ (R00342, EC 1.1.1.37). Catalysed by malate dehydrogenase: PVLB_10715.
8) (S)-Malate => L-Malyl-CoA. Reaction R01256.
9) L-Malyl-CoA => Glyoxylate. Reaction R00473.
10) Glyoxylate => Glycine. Reaction R00588.

[Reaction sequence 3 (genes listed for only part of it)]
1) Formaldehyde => Glycerone. Reaction R01440.
2) Glycerone => Glycerone phosphate. Reaction R01011.
3) Glycerone phosphate <=> D-Fructose 1,6-bisphosphate. D-Fructose 1,6-bisphosphate <=> Glycerone phosphate + D-Glyceraldehyde 3-phosphate (R01068, EC 4.1.2.13). Catalysed by fructose-bisphosphate aldolase, class II: PVLB_02380.
4) D-Fructose 1,6-bisphosphate => D-Fructose 6-phosphate. D-Fructose 1,6-bisphosphate + H2O <=> D-Fructose 6-phosphate + Orthophosphate (R00762, EC 3.1.3.11). Catalysed by fructose-1,6-bisphosphatase I: PVLB_01960.

[Further reactions]
- Acetyl phosphate <=> Acetyl-CoA. Acetyl-CoA + Orthophosphate <=> CoA + Acetyl phosphate (R00230, EC 2.3.1.8). Catalysed by phosphate acetyltransferase: PVLB_21230.
- Acetate <=> Acetyl-CoA. ATP + Acetate + CoA <=> AMP + Diphosphate + Acetyl-CoA (R00235, EC 6.2.1.1). Catalysed by acetyl-CoA synthetase: PVLB_03575, PVLB_08665, PVLB_17580.
- (2R)-3-Sulfolactate => 3-Sulfopyruvate. (2R)-3-Sulfolactate + NAD+ <=> 3-Sulfopyruvate + NADH + H+ (R07136, EC 1.1.1.37). Catalysed by malate dehydrogenase: PVLB_10715.
- L-Serine => 5,10-Methylenetetrahydromethanopterin. L-Serine + 5,6,7,8-Tetrahydromethanopterin <=> 5,10-Methylenetetrahydromethanopterin + Glycine + H2O (R09099, EC 2.1.2.1). Catalysed by glycine hydroxymethyltransferase: glyA, PVLB_23665.
- 2-Phospho-D-glycerate <=> 3-Phospho-D-glycerate (R01518, EC 5.4.2.12). Catalysed by 2,3-bisphosphoglycerate-independent phosphoglycerate mutase: PVLB_01885.
- Formate => CO2. Formate + NAD+ <=> H+ + CO2 + NADH (R00519, EC 1.17.1.9). Catalysed by formate dehydrogenase major subunit: PVLB_08080, PVLB_22745, PVLB_22750; formate dehydrogenase iron-sulfur subunit: PVLB_08075, PVLB_22740; formate dehydrogenase subunit delta: PVLB_08085; formate dehydrogenase subunit gamma: PVLB_08070, PVLB_22735.
- Pyruvate => Phosphoenolpyruvate. ATP + Pyruvate + H2O <=> AMP + Phosphoenolpyruvate + Orthophosphate (R00199, EC 2.7.9.2). Catalysed by pyruvate, water dikinase: PVLB_07620.
- Methylamine => Formaldehyde. Methylamine + H2O + 2 Amicyanin <=> Formaldehyde + Ammonia + 2 Reduced amicyanin + 2 H+ (R00606, EC 1.4.9.1). Catalysed by quinohemoprotein amine dehydrogenase: PVLB_12820.
- Formaldehyde => Formate. Formaldehyde + NAD+ + H2O <=> Formate + NADH + H+ (R00604, EC 1.2.1.46). Catalysed by glutathione-independent formaldehyde dehydrogenase: PVLB_23635.
- S-(Hydroxymethyl)glutathione => S-Formylglutathione. S-(Hydroxymethyl)glutathione + NAD+ <=> S-Formylglutathione + NADH + H+ (R06983, EC 1.1.1.284). Catalysed by S-(hydroxymethyl)glutathione dehydrogenase / alcohol dehydrogenase: PVLB_19365.
- S-Formylglutathione => Formate. S-Formylglutathione + H2O <=> Formate + Glutathione (R00527, EC 3.1.2.12). Catalysed by S-formylglutathione hydrolase: PVLB_19360.
- Methylamine => N-Methyl-L-glutamate. Methylamine + L-Glutamate <=> Ammonia + N-Methyl-L-glutamate (R01586, EC 2.1.1.21). Catalysed by methylamine---glutamate N-methyltransferase subunit A: PVLB_11060; methylamine---glutamate N-methyltransferase subunit B: PVLB_11065; methylamine---glutamate N-methyltransferase subunit C: PVLB_11070.
- Trimethylamine => Trimethylamine N-oxide. Trimethylamine + NADPH + H+ + Oxygen <=> Trimethylamine N-oxide + NADP+ + H2O (R05623, EC 1.14.13.148). Catalysed by trimethylamine monooxygenase: PVLB_12380.
- Trimethylamine N-oxide => Dimethylamine. Trimethylamine N-oxide <=> Dimethylamine + Formaldehyde (R02512, EC 4.1.2.32). Catalysed by trimethylamine-oxide aldolase: PVLB_12375.

This pathway is Methane metabolism - Pseudomonas sp. VLB120.
KEGG pathway psv00680
Class: Metabolism > Energy metabolism

[Modules complete in this genome]
- Serine biosynthesis, glycerate-3P => serine (M00020)
